One subsystem of filtered-Reactions.tbl (DriesClose/Validation-PaRMMoSaHN), a genome-scale metabolic model of an organism or community that the file does not name: 5 reactions and 5 genes.

- H2O + 2 ATP + L-Glutamine + H2CO3 => Phosphate + 2 H+ + 2 ADP + L-Glutamate + Carbamoylphosphate in the cytosol. hydrogen-carbonate:L-glutamine amido-ligase (ADP-forming, carbamate-phosphorylating) (EC 6.3.5.5, 2.7.2.9), encoded by EGBHEG_23000 and EGBHEG_23005. KEGG R00575; MetaNetX MNXR96485.
- Carbamoylphosphate + L-Aspartate <=> Phosphate + H+ + N-Carbamoyl-L-aspartate in the cytosol. Carbamoyl-phosphate:L-aspartate carbamoyltransferase (EC 2.1.3.2), encoded by EGBHEG_18490. KEGG R01397; MetaNetX MNXR96080.
- H2O + S-Dihydroorotate <=> H+ + N-Carbamoyl-L-aspartate in the cytosol. (S)-Dihydroorotate amidohydrolase (EC 3.5.2.3), encoded by EGBHEG_18500. KEGG R01993; MetaNetX MNXR97428.
- H+ + Orotidylic acid => CO2 + UMP in the cytosol. orotidine-5'-phosphate carboxy-lyase (UMP-forming) (EC 4.1.1.23), encoded by EGBHEG_18505. KEGG R00965; MetaNetX MNXR102190.
- NH3 + 2 ATP + H2CO3 => Phosphate + 2 H+ + 2 ADP + Carbamoylphosphate in the cytosol. rxn07456 (EC 6.3.5.5, 2.7.2.9), encoded by EGBHEG_23000 and EGBHEG_23005. KEGG R07641; MetaNetX MNXR96486.

Subsystem: UMP biosynthesis II